blankName (saracardoso/Metabolic_Models): Glutathione metabolism
Organism: Homo sapiens
17 reactions and 33 genes.

- formylglutathione + H+ + NADH <=> hydroxymethylglutathione + NAD+ in the cytosol. MAR03933 (EC 1.1.1.284), encoded by ADH5. PMID 18288723. KEGG R06983; MetaNetX MNXR105463, MNXR99237.
- formylglutathione + H2O => formate + GSH + H+ in the cytosol. MAR03937 (EC 3.1.2.12), encoded by ESD. PMID 18288723. KEGG R00527; MetaNetX MNXR104357.
- 2 GSH + H2O2 => GSSG + 2 H2O in the cytosol. MAR04116 (EC 1.11.1.9, 1.11.1.15), encoded by GPX7 or PRDX1 or PRDX6 or PRDX5 or GPX8 or PRDX3 or GPX4 or PRDX2 or GPX2 or GPX6 or GPX3 or GPX5 or GPX1. PMID 12427732, 2229017, 25178, 28781, 4209402, 6882790, 7437054. Rhea 16834, 16833; KEGG R00274; MetaNetX MNXR100446. Closed in the default model.
- GSSG + H+ + NADH => 2 GSH + NAD+ in the cytosol. MAR03868 (EC 1.8.1.7), encoded by GSR. PMID 10781871, 12821209, 237878, 31912, 4380255, 8981046, 9621574. KEGG R00094; MetaNetX MNXR100097.
- GSH + H2O => cys-gly + glutamate in the cytosol. MAR04175 (EC 2.3.2.2, 3.4.11.4), encoded by GGT5 or GGT1 or GGTLC2 or GGT7 or GGT2P or GGT6 or GGTLC3. PMID 1968061, 3511062. KEGG R00494; MetaNetX MNXR100136. Closed in the default model.
- cys-gly + H2O => cysteine + glycine in the cytosol. MAR04328 (EC 3.4.11.1, 3.4.11.2), encoded by LAP3 or NPEPPS or ANPEP. PMID 16189153, 9751082. KEGG R00899; MetaNetX MNXR95828. Closed in the default model.
- ATP + cysteine + glutamate => ADP + gamma-glutamyl-cysteine + H+ + Pi in the cytosol. MAR04324 (EC 6.3.2.2), encoded by GCLC and GCLM. PMID 10218110, 10978506. KEGG R00894; MetaNetX MNXR100074.
- ATP + gamma-glutamyl-cysteine + glycine => ADP + GSH + H+ + Pi in the cytosol. MAR04326 (EC 6.3.2.3), encoded by GSS. PMID 10978506, 11080313, 2888673. Rhea 13558, 13557; KEGG R00497; MetaNetX MNXR100450.
- alanine [cytosol] + GSH [cytosol] => (5-L-glutamyl)-L-amino acid [extracellular] + cys-gly [extracellular]. MAR08769 (EC 2.3.2.2), encoded by GGT5 or GGT1 or GGTLC2 or GGT7 or GGT2P or GGTLC1 or GGT6. MetaNetX MNXR100452.
- (5-L-glutamyl)-L-amino acid [extracellular] => 5-oxoproline [cytosol] + alanine [cytosol]. MAR08770 (EC 2.3.2.4), encoded by GGCT or GGACT. MetaNetX MNXR100126.
- 5-oxoproline + ATP + 2 H2O => ADP + glutamate + H+ + Pi in the cytosol. MAR03889 (EC 3.5.2.9), encoded by OPLAH. PMID 10078874, 9516961. KEGG R00251; MetaNetX MNXR102200. Closed in the default model.
- cys-gly + H2O => cysteine + glycine in the extracellular. MAR04329 (EC 3.4.11.1, 3.4.11.2), encoded by LAP3 or NPEPPS or ANPEP. PMID 16189153, 9751082. KEGG R00899; MetaNetX MNXR95828. Closed in the default model.
- gamma-glutamyl-cysteine => 5-oxoproline + cysteine in the cytosol. MAR04708 (EC 2.3.2.4), encoded by GGCT or GGACT. PMID 6137189. KEGG R02743; MetaNetX MNXR105350. Closed in the default model.
- 2 GSH + H2O2 => GSSG + 2 H2O in the extracellular. MAR04120 (EC 1.11.1.9, 1.11.1.15), encoded by GPX7 or PRDX1 or PRDX6 or PRDX5 or GPX8 or PRDX3 or GPX4 or PRDX2 or GPX2 or GPX6 or GPX3 or GPX5 or GPX1. PMID 12427732, 2229017, 25178, 28781, 4209402, 6882790, 7437054. Rhea 16834, 16833; KEGG R00274; MetaNetX MNXR100446.
- GSH + H2O => cys-gly + glutamate in the extracellular. MAR04176 (EC 2.3.2.2, 3.4.11.4), encoded by GGT5 or GGT1 or GGTLC2 or GGT7 or GGT2P or GGT6 or GGTLC3. PMID 1968061, 3511062. KEGG R00494; MetaNetX MNXR100136. Closed in the default model.
- GSSG + H+ + NADH => 2 GSH + NAD+ in the mitochondria. MAR03869 (EC 1.8.1.7), encoded by GSR. PMID 10781871, 12821209, 237878, 31912, 4380255, 8981046, 9621574. KEGG R00094; MetaNetX MNXR100097.
- 2 GSH + H2O2 => GSSG + 2 H2O in the mitochondria. MAR04121 (EC 1.11.1.9, 1.11.1.15), encoded by GPX7 or PRDX1 or PRDX6 or PRDX5 or GPX8 or PRDX3 or GPX4 or PRDX2 or GPX2 or GPX6 or GPX3 or GPX5 or GPX1. PMID 12427732, 2229017, 25178, 28781, 4209402, 6882790, 7437054. Rhea 16834, 16833; KEGG R00274; MetaNetX MNXR100446. Closed in the default model.